One subsystem of 1170318.3 (emmamglass/ProbioticsAndWomensHealth), a genome-scale metabolic model of Cutibacterium avidum 44067: 17 reactions and 9 genes.
The model file names no subsystems; reactions are grouped by the subsystem or pathway that their identifiers have in BiGG, VMH, KEGG or MetaCyc, so a group may be only a fragment of its pathway.
The model names genes by KEGG entries, such as pra:PALO_04215. These are probably homologs, not this organism's own genes.

reaction | equation | compartment | EC | gene rule | PMID
(R)-2,3-Dihydroxy-3-methylbutanoate:NADP+ oxidoreductase | NADP + 2,3-Dihydroxy-isovalerate ⇌ NADPH + H+ + 2-Oxo-3-hydroxyisovalerate | cytosol | 1.1.1.86 | pra:PALO_04215 | -
(S)-2-Acetolactate methylmutase | (2S)-2-hydroxy-2-methyl-3-oxobutanoate ⇌ 2-Oxo-3-hydroxyisovalerate | cytosol | 1.1.1.86, 5.4.99.3 | pra:PALO_04215 | -
(R)-2,3-Dihydroxy-3-methylpentanoate:NADP+ oxidoreductase | 2,3-Dihydroxy-3-methylvalerate + NADP ⇌ NADPH + H+ + (R)-3-Hydroxy-3-methyl-2-oxopentanoate | cytosol | 1.1.1.86 | pra:PALO_04215 | -
(S)-2-Aceto-2-hydroxybutanoate:NADP+ oxidoreductase (isomerizing) | 2-Aceto-2-hydroxybutanoate ⇌ (R)-3-Hydroxy-3-methyl-2-oxopentanoate | cytosol | 1.1.1.86, 5.4.99.3 | pra:PALO_04215 | -
(2R,3S)-3-isopropylmalate:NAD+ oxidoreductase | 3-Isopropylmalate + NAD ⇌ 2-isopropyl-3-oxosuccinate + NADH + H+ | cytosol | 1.1.1.85 | pra:PALO_04225 | -
(S)-2-acetolactate pyruvate-lyase (carboxylating) | 2 Pyruvate + H+ → CO2 + (2S)-2-hydroxy-2-methyl-3-oxobutanoate | cytosol | 2.2.1.6, 4.1.3.18 | pra:PALO_04205 or pra:PALO_04210 | -
(R)-2,3-Dihydroxy-3-methylbutanoate:NADP+ oxidoreductase (isomerizing) | (2S)-2-hydroxy-2-methyl-3-oxobutanoate + NADPH + H+ ⇌ (2R)-2,3-dihydroxy-3-methylbutanoate + NADP | cytosol | 1.1.1.86 | pra:PALO_04215 | -
(R)-2,3-Dihydroxy-3-methylbutanoate hydro-lyase | (2R)-2,3-dihydroxy-3-methylbutanoate → 3-Methyl-2-oxobutanoate + H2O | cytosol | 4.2.1.9 | pra:PALO_08910 | -
2-Isopropylmalate Synthase | H2O + Acetyl-CoA + 3-Methyl-2-oxobutanoate → 2-Isopropylmalate + CoA + H+ | cytosol | 2.3.3.13, 4.1.3.12 | pra:PALO_06365 | -
Isopropylmalate Isomerase | 2-Isopropylmalate ⇌ H2O + 2-Isopropylmaleate | cytosol | 4.2.1.33 | pra:PALO_04260 or pra:PALO_04255 | -
Isopropylmalate Isomerase | 3-Isopropylmalate ⇌ 2-Isopropylmaleate + H2O | cytosol | 4.2.1.33 | pra:PALO_04260 or pra:PALO_04255 | -
Dihydroxy-Acid Dehydratase | 2,3-Dihydroxy-3-methylvalerate → 3MOP + H2O | cytosol | 4.2.1.9 | pra:PALO_08910 | -
L-Isoleucine:NAD+ oxidoreductase(deaminating) | L-Isoleucine + H2O + NAD ⇌ 3MOP + NADH + NH3 + H+ | cytosol | 1.4.1.9 | ase:ACPL_4325 | -
(R)-2-Methylmalate Hydro-Lyase | D-Citramalate ⇌ H2O + Citraconate | cytosol | 4.2.1.35 | pra:PALO_04260 or pra:PALO_04255 | -
2-methylmaleate hydratase | Citraconate + H2O ⇌ D-erythro-3-Methylmalate | cytosol | - | pra:PALO_04260 or pra:PALO_04255 | -
(2R,3S)-3-methylmalate:NAD+ oxidoreductase | D-erythro-3-Methylmalate + NAD → NADH + CO2 + 2-Oxobutyrate | cytosol | 1.1.1.85 | pra:PALO_04225 | -
Acetolactate Synthase | Pyruvate + H+ + 2-Oxobutyrate ⇌ CO2 + 2-Aceto-2-hydroxybutanoate | cytosol | 2.2.1.6 | pra:PALO_04205 or pra:PALO_04210 | -

Genes: pra:PALO_04215, pra:PALO_04225, pra:PALO_04205, pra:PALO_04210, pra:PALO_08910, pra:PALO_06365, ase:ACPL_4325, pra:PALO_04260, pra:PALO_04255

Subsystem: Valine, leucine and isoleucine biosynthesis